One subsystem of Gut microbiome atlas model msp_0574c, a genome-scale metabolic model of Fusobacterium necrophorum (metagenomic species pangenome msp_0574c): 8 reactions.
The model file names no subsystems; reactions are grouped by the subsystem or pathway that their identifiers have in BiGG, VMH, KEGG or MetaCyc, so a group may be only a fragment of its pathway.

1. UDP-N-acetylmuramoyl-L-alanyl-D-glutamyl-L-lysine:alanyl-D-alanine, EC 6.3.2.10
   ATP + Ala-Ala + UDP-N-acetylmuramoyl-L-alanyl-D-glutamyl-L-lysine => ADP + Phosphate + H+ + UDP-N-acetylmuramoyl-L-alanyl-D-glutamyl-L-lysyl-D-alanyl-D-alanine  (cytosol)

2. UDP-N-acetylmuramoyl-L-alanyl-D-glutamyl-L-lysine:alanyl-D-alanine, EC 6.3.2.10
   ATP + Ala-Ala + UDP-N-acetylmuramoyl-L-alanyl-gamma-D-glutamyl-L-lysine => ADP + Phosphate + H+ + UDPMurAc(oyl-L-Ala-D-gamma-Glu-L-Lys-D-Ala-D-Ala)  (cytosol)

3. UDPMurAc(oyl-L-Ala-D-gamma-Glu-L-Lys-D-Ala-D-Ala):undecaprenyl-, EC 2.7.8.13
   Undecaprenylphosphate + UDPMurAc(oyl-L-Ala-D-gamma-Glu-L-Lys-D-Ala-D-Ala) <=> UMP + MurAc(oyl-L-Ala-D-gamma-Glu-L-Lys-D-Ala-D-Ala)-diphospho- undecaprenol  (cytosol)

4. UDPMurAc(oyl-L-Ala-D-gamma-Glu-L-Lys-D-Ala-D-Ala):undecaprenyl-, EC 2.7.8.13
   Undecaprenylphosphate + UDP-N-acetylmuramoyl-L-alanyl-D-glutamyl-6-carboxy-L-lysyl-D-alanyl- D-alanine <=> UMP + Undecaprenyl-diphospho-N-acetylmuramoyl-L-alanyl-D-glutamyl-meso-2-6-diaminopimeloyl-D-alanyl-D-alanine  (cytosol)

5. UDP-N-acetylglucosamine-N-acetylmuramyl-(pentapeptide)pyrophosphoryl-undecaprenol N-acetylglucosamine transferase, EC 2.4.1.227
   UDP-N-acetylglucosamine + Undecaprenyl-diphospho-N-acetylmuramoyl-L-alanyl-D-glutamyl-meso-2-6-diaminopimeloyl-D-alanyl-D-alanine <=> UDP + Undecaprenyl-diphospho-N-acetylmuramoyl--N-acetylglucosamine-L-ala-D-glu-meso-2-6-diaminopimeloyl-D-ala-D-ala  (cytosol)

6. UDP-N-acetylglucosamine-N-acetylmuramyl-(pentapeptide)pyrophosphoryl-undecaprenol N-acetylglucosamine transferase, EC 2.4.1.227
   UDP-N-acetylglucosamine + MurAc(oyl-L-Ala-D-gamma-Glu-L-Lys-D-Ala-D-Ala)-diphospho- undecaprenol <=> UDP + Undecaprenyl-diphospho-N-acetylmuramoyl-(N-acetylglucosamine)-L-alanyl-gamma-D-glutamyl-L-lysyl-D-alanyl-D-alanine  (cytosol)

7. Undecaprenyl-diphospho-N-acetylmuramoyl-(N-acetylglucosamine)-, EC 6.3.1.2
   ATP + NH3 + Undecaprenyl-diphospho-N-acetylmuramoyl-(N-acetylglucosamine)-L-alanyl-gamma-D-glutamyl-L-lysyl-D-alanyl-D-alanine => ADP + Phosphate + H+ + Undecaprenyl-diphospho-N-acetylmuramoyl-(N-acetylglucosamine)-L-alanyl-D-isoglutaminyl-L-lysyl-D-alanyl-D-alanine  (cytosol)

8. Undecaprenyl-diphosphate phosphohydrolase, EC 3.6.1.27
   H2O + Bactoprenyl diphosphate => Phosphate + H+ + Undecaprenylphosphate  (cytosol)

Subsystem: Peptidoglycan biosynthesis